One subsystem of 1400053.0 (lanl/friendlyNets), a genome-scale metabolic model of Bacteroidales bacterium CF: 5 reactions and 8 genes.
The model file names no subsystems; reactions are grouped by the subsystem or pathway that their identifiers have in BiGG, VMH, KEGG or MetaCyc, so a group may be only a fragment of its pathway.

reaction | equation | compartment | EC | gene rule | PMID
(S)-methylmalonyl-CoA carboxy-lyase (propanoyl-CoA-forming) | H+ + D-methylmalonyl-CoA -> CO2 + Propionyl-CoA | cytosol | 4.1.1.41, 4.1.1.94, 7.2.4.3 | AGY53838.1 or AGY53835.1 | -
glycerone-phosphate phosphate-lyase (methylglyoxal-forming) | Glycerone-phosphate -> 2-Oxopropanal + Phosphate | cytosol | 4.2.3.3 | AGY53384.1 | -
aldose reductase (methylglyoxal) | NADPH + H+ + 2-Oxopropanal <-> Acetol + NADP | cytosol | 1.1.1.- | AGY53555.1 | -
Propane-1,3-diol:NAD+ 1-oxidoreductase | Propanal + NADH + H+ <-> Optal + NAD | cytosol | 1.1.1.1, 1.1.1.202 | AGY54865.1 or AGY54671.1 | -
Acetoacetyl-CoA:acetate CoA-transferase | Acetate + Acetoacetyl-CoA <-> Acetyl-CoA + Acetoacetate | cytosol | 2.8.3.-, 2.8.3.8 | AGY53703.1 or AGY53693.1 | -

Subsystem: Propanoate metabolism